AGORA2 Clostridium hathewayi DSM 13479: Pentose and glucuronate interconversions
Organism: Clostridium hathewayi DSM 13479
17 reactions and 32 genes.

- D-ribulose 5-phosphate(2-) ⇌ D-Arabinose 5-phosphate in the cytosol. arabinose-5-phosphate isomerase (EC 5.3.1.13), encoded by g.26553.CDS.4827.
- D-Arabinose + ATP ⇌ ADP + D-Arabinose 5-phosphate + H+ in the cytosol. ATP:D-arabinose 5-phosphotransferase, encoded by g.26553.CDS.2525.
- L-arabinitol + NADP+ ⇌ L-arabinose + H+ + NADPH in the cytosol. L-arabinitol:NADP oxidoreductase (EC 1.1.1.21), encoded by g.26553.CDS.122.
- L-arabinose ⇌ L-Ribulose in the cytosol. L-arabinose isomerase (EC 5.3.1.4), encoded by g.26553.CDS.3372 or (g.26553.CDS.2072 or g.26553.CDS.5242).
- D-ribose ⇌ D-ribulose in the cytosol. D ribose aldose ketose isomerase, encoded by g.26553.CDS.5664.
- D-glucuronate ⇌ D-Fructuronate in the cytosol. glucuronate isomerase (D-glucuronate) (EC 5.3.1.12), encoded by g.26553.CDS.4919.
- D-Mannonate + NAD+ ⇌ D-Fructuronate + H+ + NADH in the cytosol. Mannonate oxidoreductase (EC 1.1.1.57), encoded by g.26553.CDS.5840 or g.26553.CDS.3541 or g.26553.CDS.6085 or g.26553.CDS.3979.
- D-Galacturonate ⇌ D-Tagaturonate in the cytosol. glucuronate isomerase (D-galacturonate) (EC 5.3.1.12), encoded by g.26553.CDS.4919.
- D-Altronate + NAD+ ⇌ H+ + NADH + D-Tagaturonate in the cytosol. tagaturonate reductase (EC 1.1.1.58), encoded by g.26553.CDS.4599.
- H+ + (R)-lactaldehyde + NADH ⇌ (R)-propane-1,2-diol + NAD+ in the cytosol. lacaldehyde reductase (R-propane-1,2-diol forming) (EC 1.1.1.77), encoded by g.26553.CDS.3443.
- D-Mannonate → 2-Dehydro-3-deoxy-D-gluconate + H2O in the cytosol. D-mannonate hydrolyase (EC 4.2.1.8), encoded by g.26553.CDS.3429 or g.26553.CDS.4573 or g.26553.CDS.5640.
- 2-Dehydro-3-deoxy-D-gluconate + ATP → 2-Dehydro-3-deoxy-D-gluconate 6-phosphate + ADP + H+ in the cytosol. 2-dehydro-3-deoxygluconokinase (EC 2.7.1.178, 2.7.1.45), encoded by g.26553.CDS.4349 or g.26553.CDS.4992.
- L-Ribulose 5-phosphate ⇌ L-Xylulose 5-phosphate in the cytosol. L-ribulose-5-phosphate 3-epimerase (EC 5.1.3.22, 5.-.-.-), encoded by g.26553.CDS.4237 or g.26553.CDS.4861 or g.26553.CDS.3125 or g.26553.CDS.6110.
- L-Ribulose 5-phosphate ⇌ D-xylulose 5-phosphate(2-) in the cytosol. L-ribulose-phosphate 4-epimerase (EC 5.1.3.4), encoded by g.26553.CDS.3623 or g.26553.CDS.4129.
- ATP + L-xylulose ⇌ ADP + H+ + L-Xylulose 1-phosphate in the cytosol. Rhamnulokinase (EC 2.7.1.5), encoded by g.26553.CDS.1350.
- H2O + 2 NAD+ + UDPglucose ⇌ 3 H+ + 2 NADH + UDP-D-glucuronate in the cytosol. UDPglucoseNAD+ oxidoreductase (EC 1.1.1.22), encoded by g.26553.CDS.201 or g.26553.CDS.3907 or g.26553.CDS.3502 or g.26553.CDS.1593.
- aldehydo-D-xylose ⇌ D-xylulose in the cytosol. xylose isomerase (EC 5.3.1.5), encoded by g.26553.CDS.1995 or g.26553.CDS.3871.